# Degradation of aromatic compounds - Dermacentor silvarum
KEGG pathway dsv01220
Organism: Dermacentor silvarum (Eukaryotes > Animals > other Arthropods > Chelicerates)
Projected from a reference pathway through KEGG orthologs, so not all of it need apply to this organism.
Class: Pathway map

Microorganisms are known to be capable of degrading diverse chemical substances including man-made chemicals in the environment that are mostly aromatic compounds. This diagram illustrates combination patterns of reaction modules for biodegradation of aromatic compounds, consisting of three main types of ring dihydroxylation modules, followed by meta- or ortho-cleavage modules, together with an optional preprocessing module for converting methyl group to carboxyl group on the aromatic ring.

## Reactions
  epsilon-Caprolactone => 6-Hydroxyhexanoic acid. epsilon-Caprolactone + H2O <=> 6-Hydroxyhexanoic acid (R03751, EC 3.1.1.17). Catalysed by gluconolactonase: 119431051, 119431707, 119432004, 119432013, 119432023, 119466185.
  6-Hydroxyhexanoic acid => Adipate semialdehyde. 6-Hydroxyhexanoic acid + NADP+ <=> Adipate semialdehyde + NADPH + H+ (R05231, EC 1.1.1.2). Catalysed by alcohol dehydrogenase (NADP+): 119458430.
  1-Hydroxymethylnaphthalene => 1-Naphthaldehyde. 1-Hydroxymethylnaphthalene + NAD+ <=> 1-Naphthaldehyde + NADH + H+ (R06917, EC 1.1.1.1). Catalysed by S-(hydroxymethyl)glutathione dehydrogenase / alcohol dehydrogenase: 119436809, Fdh (119436810), 119439908.
  (2-Naphthyl)methanol => 2-Naphthaldehyde. (2-Naphthyl)methanol + NAD+ <=> 2-Naphthaldehyde + NADH + H+ (R06927, EC 1.1.1.1). Catalysed by S-(hydroxymethyl)glutathione dehydrogenase / alcohol dehydrogenase: 119436809, Fdh, 119439908.
